A KEGG organism pathway
Organism: Halioglobus maricola (Prokaryotes > Bacteria > other Gammaproteobacteria > Halioglobus)
Projected from a reference pathway through KEGG orthologs, so not all of it need apply to this organism.

Reaction sequence 1:
(1) Sulfate => Adenylyl sulfate. ATP + Sulfate <=> Diphosphate + Adenylyl sulfate (R00529, EC 2.7.7.4). Catalysed by sulfate adenylyltransferase: sat (EY643_08370).
(2) Adenylyl sulfate => 3'-Phosphoadenylyl sulfate. ATP + Adenylyl sulfate <=> ADP + 3'-Phosphoadenylyl sulfate (R00509, EC 2.7.1.25). Catalysed by adenylylsulfate kinase: cysC (EY643_08365).
(3) 3'-Phosphoadenylyl sulfate => Sulfite. Thioredoxin + 3'-Phosphoadenylyl sulfate <=> Thioredoxin disulfide + Sulfite + Adenosine 3',5'-bisphosphate (R02021, EC 1.8.4.8). Catalysed by phosphoadenosine phosphosulfate reductase: EY643_02210.
(4) Sulfite => Hydrogen sulfide. Hydrogen sulfide + 3 NADP+ + 3 H2O <=> Sulfite + 3 NADPH + 3 H+ (R00858, EC 1.8.1.2). Catalysed by sulfite reductase (NADPH) hemoprotein beta-component: EY643_10080.

Further reactions:
Hydrogen sulfide => L-Cysteine. O-Acetyl-L-serine + Hydrogen sulfide <=> L-Cysteine + Acetate (R00897, EC 2.5.1.47). Catalysed by cysteine synthase: EY643_00215, cysK (EY643_04160), cysK (EY643_17255).

The pathway described above: Sulfur cycle - Halioglobus maricola
KEGG pathway halc01320
Class: Pathway map

Modules complete in this genome:
Cysteine biosynthesis, serine => cysteine (M00021)
